One subsystem of bin10.fa_assembly.RAST.mdl (vicru93/Community-scale-metabolic-modelling-in-AD), a genome-scale metabolic model of an organism or community that the file does not name: 5 reactions and 12 genes.
The model file names no subsystems; reactions are grouped by the subsystem or pathway that their identifiers have in BiGG, VMH, KEGG or MetaCyc, so a group may be only a fragment of its pathway.

- H2O + LACT <-> D-Glucose + Galactose in the cytosol. Lactose galactohydrolase (EC 3.2.1.108, 3.2.1.23), encoded by bin10.fa_assembly.RAST.CDS.298 and bin10.fa_assembly.RAST.CDS.2042_mRNA and bin10.fa_assembly.RAST.CDS.2094_mRNA and bin10.fa_assembly.RAST.CDS.2094 and bin10.fa_assembly.RAST.CDS.2042 and bin10.fa_assembly.RAST.CDS.298_mRNA. Rhea 28662, 10079; KEGG R01100, R06114; MetaNetX MNXR101000.
- Maltose + Maltohexaose <-> D-Glucose + Maltoheptaose in the cytosol. Amylomaltase (maltohexaose) (EC 2.4.1.25), encoded by bin10.fa_assembly.RAST.CDS.2237 and bin10.fa_assembly.RAST.CDS.2237_mRNA. MetaNetX MNXR138050.
- H2O + Glycerone-phosphate -> Phosphate + Glycerone in the cytosol. Glycerone phosphate phosphohydrolase (alkaline optimum) (EC 3.1.3.2, 3.1.3.1), encoded by bin10.fa_assembly.RAST.CDS.549 and bin10.fa_assembly.RAST.CDS.549_mRNA. Rhea 51729, 51731; KEGG R01010; MetaNetX MNXR95764.
- Phosphate + Maltohexaose <-> Glucose-1-phosphate + Maltopentaose in the cytosol. Maltodextrin phosphorylase (maltohexaose), encoded by bin10.fa_assembly.RAST.CDS.2238 and bin10.fa_assembly.RAST.CDS.2238_mRNA. MetaNetX MNXR140397, MNXR138620.
- Phosphate + Maltopentaose <-> Glucose-1-phosphate + Maltotetraose in the cytosol. Maltodextrin phosphorylase (maltopentaose), encoded by bin10.fa_assembly.RAST.CDS.2238 and bin10.fa_assembly.RAST.CDS.2238_mRNA. MetaNetX MNXR138619, MNXR140396.

Subsystem: Alternate Carbon Metabolism